One subsystem of Model Exported from COBRA Toolbox (emilpaulitz/PCM), a genome-scale metabolic model of an organism or community that the file does not name: 13 reactions and 2 genes.

1. NAD+ phosphohydrolase, EC 3.6.1.22, 3.6.1.9
   H2O, water + NAD+ + 0.00900115 prot_Q94A82 => Adenosine 5-monophosphate + 2 H+, proton + Nicotinamide D-ribonucleotide  (chloroplast)
   Genes: At5g20070
   Note: Imported from aragem model, gpr from Uniprot

2. ATP:nicotinamide-nucleotide adenylyltransferase, EC 2.7.7.1, 2.7.7.18
   Adenosine 5-triphosphate + H+, proton + Nicotinamide D-ribonucleotide + 0.447846 prot_standard => Diphosphate, Pyrophosphate + NAD+  (chloroplast)
   Note: Evidence and GPR from Uniprot or BRENDA

3. nicotinamide amidohydrolase, EC 3.5.1.19
   H2O, water + H+, proton + Nicotinamide + 0.447846 prot_standard => Nicotinate + Ammonia  (chloroplast)
   Note: Evidence and GPR from Uniprot or BRENDA

4. 5-phospho-alpha-D-ribose 1-diphosphate:nicotinate ligase (ADP, diphosphate-forming), EC 6.3.4.21
   H2O, water + Adenosine 5-triphosphate + Nicotinate + 5-Phosphoribosyl 1-pyrophosphate + 0.447846 prot_standard => Adenosine 5-diphosphate + Orthophosphate + Diphosphate, Pyrophosphate + H+, proton + Nicotinic acid ribonucleotide  (chloroplast)
   Note: Evidence and GPR from Uniprot or BRENDA

5. ATP:nicotinamide-nucleotide adenylyltransferase, EC 2.7.7.1, 2.7.7.18
   Adenosine 5-triphosphate + H+, proton + Nicotinic acid ribonucleotide + 0.447846 prot_standard => Diphosphate, Pyrophosphate + Deamino-NAD+  (chloroplast)
   Note: Evidence and GPR from Uniprot or BRENDA

6. deamido-NAD+:ammonia ligase (AMP-forming), EC 6.3.1.5, 6.3.5.1
   Adenosine 5-triphosphate + Deamino-NAD+ + Ammonia + 0.447846 prot_standard => Adenosine 5-monophosphate + Diphosphate, Pyrophosphate + H+, proton + NAD+  (chloroplast)
   Note: Evidence and GPR from Uniprot or BRENDA

7. deamido-NAD+:L-glutamine amido-ligase (AMP-forming), EC 6.3.5.1
   H2O, water + Adenosine 5-triphosphate + Glutamine + Deamino-NAD+ + 0.447846 prot_standard => Adenosine 5-monophosphate + Diphosphate, Pyrophosphate + Glutamate + H+, proton + NAD+  (chloroplast)
   Note: Evidence and GPR from Uniprot or BRENDA

8. deamino-NAD+ nucleotidohydrolase, EC 3.6.1.22, 3.6.1.9
   H2O, water + Deamino-NAD+ + 0.00900115 prot_Q94A82 => Adenosine 5-monophosphate + 2 H+, proton + Nicotinic acid ribonucleotide  (chloroplast)
   Genes: At5g20070
   Note: Imported from aragem model, gpr from Uniprot

9. NADPH:NAD+ oxidoreductase, EC 1.6.1.1, 1.6.1.2, 1.6.1.3
   NADPH + NAD+ + 0.447846 prot_standard => NADH + NADP+  (chloroplast)

10. NADPH:NAD+ oxidoreductase (reversible), EC 1.6.1.1, 1.6.1.2, 1.6.1.3
   NADH + NADP+ + 0.447846 prot_standard => NADPH + NAD+  (chloroplast)

11. NADP+ 2'-phosphohydrolase, EC 3.1.3.108
   H2O, water + NADP+ + 0.447846 prot_standard => Orthophosphate + NAD+  (chloroplast)
   Note: Evidence and GPR from Uniprot or BRENDA

12. L-aspartate:oxygen oxidoreductase, EC 1.4.3.16
   O2, oxygen + Aspartate + 1.56284 prot_G01350 => Hydrogen peroxide + iminoaspartate  (chloroplast)
   Genes: ATYo_0_5G22500

13. succinate-semialdehyde:NAD+ oxidoreductase, EC 1.2.1.16, 1.2.1.24
   H2O, water + Succinate semialdehyde + NAD+ + 0.447846 prot_standard => NADH + Succinate + H+, proton  (chloroplast)
   Note: Evidence and GPR from Uniprot or BRENDA

Genes: At5g20070, ATYo_0_5G22500

Subsystem: Nicotinate and nicotinamide metabolism